Path2Models BMID000000140440: Peptidoglycan biosynthesis
Organism: Helicobacter pylori (strain PeCan4)
13 reactions and 17 genes.
The model assigns no subsystems; reactions are grouped by the KEGG pathway of their KEGG reaction, so a group may be only a fragment of its pathway. Arrows are two-way because the pipeline did not curate directions.

1. UDP-N-acetylmuramoyl-L-alanyl-D-glutamyl-meso-2,6-diaminoheptanedioate:D-alanyl-D-alanine ligase(ADP-forming) (MNXR5251_i), EC 6.3.2.10, 6.3.2.15
   H(+) + UDP-N-acetylmuramoyl-L-alanyl-D-glutamyl-6-carboxy-L-lysyl-D-alanyl-D-alanine + ADP + phosphate <-> UDP-N-acetylmuramoyl-L-alanyl-D-gamma-glutamyl-meso-2,6-diaminoheptanedioate(4-) + ATP + D-alanyl-D-alanine  (intracellular)
   Genes: HPPC_03750

2. D-alanine:D-alanine ligase (ADP-forming) (MNXR614_i), EC 6.3.2.4
   H(+) + D-alanyl-D-alanine + ADP + phosphate <-> 2 D-alanine zwitterion + ATP  (intracellular)
   Genes: HPPC_03740 or MetaCyc_GH9T_721_MONOMER

3. UDP-N-acetylmuramoyl-L-alanyl-D-glutamyl-L-lysine:alanyl-D-alanine ligase (ADP-forming) (MNXR56012_i), EC 6.3.2.10
   H(+) + ADP + UDP-N-acetyl-alpha-D-muramoyl-L-alanyl-gamma-D-glutamyl-L-lysyl-D-alanyl-D-alanine + phosphate <-> ATP + D-alanyl-D-alanine + UDP-N-acetylmuramoyl-L-alanyl-D-gamma-glutamyl-L-lysine(3-)  (intracellular)
   Genes: HPPC_03750

4. UDP-N-acetylmuramoyl-L-alanyl-D-glutamate:(L)-meso-2,6-diaminoheptanedioate gamma-ligase (ADP-forming) (MNXR5186_i), EC 6.3.2.13
   H(+) + UDP-N-acetylmuramoyl-L-alanyl-D-gamma-glutamyl-meso-2,6-diaminoheptanedioate(4-) + ADP + phosphate <-> ATP + meso-2,6-diaminopimelic acid dizwitterion + UDP-N-acetylmuramoyl-L-alanyl-D-glutamate(4-)  (intracellular)
   Genes: HPPC_07330 or MetaCyc_GH9T_1450_MONOMER

5. UDP-N-acetylmuramoyl-L-alanine:D-glutamate ligase(ADP-forming) (MNXR5205_i), EC 6.3.2.9
   H(+) + ADP + phosphate + UDP-N-acetylmuramoyl-L-alanyl-D-glutamate(4-) <-> UDP-N-acetylmuramoyl-L-alaninate(3-) + ATP + D-glutamate  (intracellular)
   Genes: HPPC_02435 or MetaCyc_GH9T_474_MONOMER

6. UDP-N-acetylmuramate:L-alanine ligase (ADP-forming) (MNXR55986_i), EC 6.3.2.8
   H(+) + UDP-N-acetylmuramoyl-L-alaninate(3-) + ADP + phosphate <-> ATP + L-alanine zwitterion + UDP-N-acetyl-alpha-D-muramate  (intracellular)
   Genes: HPPC_03145 or MetaCyc_GH9T_608_MONOMER

7. UDP-N-acetylmuramate:NADP+ oxidoreductase (MNXR56251_i), EC 1.1.1.158
   H(+) + NADH(2-) + UDP-N-acetyl-3-O-(1-carboxylatovinyl)-alpha-D-glucosamine <-> UDP-N-acetyl-alpha-D-muramate + NAD(+)  (intracellular)
   Genes: HPPC_06900

8. UDP-N-acetylmuramate:NADP+ oxidoreductase (MNXR55988_i), EC 1.1.1.158
   H(+) + UDP-N-acetyl-3-O-(1-carboxylatovinyl)-alpha-D-glucosamine + NADPH <-> NADP(+) + UDP-N-acetyl-alpha-D-muramate  (intracellular)
   Genes: HPPC_06900 or MetaCyc_GH9T_1363_MONOMER

9. UDP-N-acetyl-D-glucosamine:N-acetyl-alpha-D-muramyl(oyl-L-Ala-gamma-D-Glu-L-Lys-D-Ala-D-Ala)-diphosphoundecaprenol 4-beta-N-acetylglucosaminlytransferase (MNXR55984_i), EC 2.4.1.227
   H(+) + undecaprenyldiphosphonato-N-acetyl-(N-acetylglucosaminyl)muramoyl-L-alanyl-gamma-D-glutamyl-L-lysyl-D-alanyl-D-alanine + UDP <-> undecaprenyldiphosphonato-N-acetylmuramoyl-L-alanyl-D-gamma-glutamyl-L-lysyl-D-alanyl-D-alanine + UDP-N-acetyl-alpha-D-glucosamine(2-)  (intracellular)
   Genes: HPPC_05625 or MetaCyc_GH9T_1100_MONOMER

10. UDPMurAc(oyl-L-Ala-D-gamma-Glu-L-Lys-D-Ala-D-Ala):undecaprenyl-phosphate phospho-N-acetylmuramoyl-pentapeptide-transferase (MNXR59903_i), EC 2.7.8.13
   undecaprenyldiphosphonato-N-acetylmuramoyl-L-alanyl-D-gamma-glutamyl-L-lysyl-D-alanyl-D-alanine + UMP(2-) <-> UDP-N-acetyl-alpha-D-muramoyl-L-alanyl-gamma-D-glutamyl-L-lysyl-D-alanyl-D-alanine + ditrans,octacis-undecaprenyl phosphate  (intracellular)
   Genes: HPPC_02430

11. UDP-N-acetylmuramoyl-L-alanyl-gamma-D-glutamyl-meso-2,6-diaminopimeloyl-D-alanyl-D-alanine:undecaprenyl-phosphate phospho-N-acetylmuramoyl-pentapeptide-transferase (MNXR36199_i), EC 2.7.8.13
   UDP-N-acetylmuramoyl-L-alanyl-D-glutamyl-6-carboxy-L-lysyl-D-alanyl-D-alanine + ditrans,octacis-undecaprenyl phosphate <-> N-acetylmuramoyl-L-alanyl-D-glutamyl-meso-2,6-diaminopimelyl-D-alanyl-D-alanine-diphosphoundecaprenol + UMP(2-)  (intracellular)
   Genes: HPPC_02430 or MetaCyc_GH9T_473_MONOMER

12. UDP-N-acetyl-D-glucosamine:undecaprenyl-diphospho-N-acetylmuramoyl-L-alanyl-gamma-D-glutamyl-meso-2,6-diaminopimeloyl-D-alanyl-D-alanine 4-beta-N-acetylglucosaminlytransferase (MNXR55985_i), EC 2.4.1.227
   H(+) + N-acetylmuramoyl-L-alanyl-D-glutamyl-meso-2,6-diaminopimelyl-D-alanyl-D-alanine-diphosphoundecaprenyl-N-acetylglucosamine + UDP <-> N-acetylmuramoyl-L-alanyl-D-glutamyl-meso-2,6-diaminopimelyl-D-alanyl-D-alanine-diphosphoundecaprenol + UDP-N-acetyl-alpha-D-glucosamine(2-)  (intracellular)
   Genes: HPPC_05625 or MetaCyc_GH9T_1100_MONOMER

13. Phosphoenolpyruvate:UDP-N-acetyl-D-glucosamine 1-carboxyvinyl-transferase (MNXR55980_i), EC 2.5.1.7
   UDP-N-acetyl-alpha-D-glucosamine(2-) + phosphoenolpyruvate <-> UDP-N-acetyl-3-O-(1-carboxylatovinyl)-alpha-D-glucosamine + phosphate  (intracellular)
   Genes: HPPC_03550 or MetaCyc_GH9T_687_MONOMER